AGORA2 Campylobacter coli RM2228: Valine, leucine, and isoleucine metabolism
Organism: Campylobacter coli RM2228
23 reactions and 16 genes.

reaction | equation | compartment | EC | gene rule | PMID
dihydroxy-acid dehydratase (2,3-dihydroxy-3-methylbutanoate) | (R)-2,3-Dihydroxy-3-methylbutanoate -> 3-methyl-2-oxobutanoate + H2O | cytosol | 4.2.1.9 | 306254.7.1484.peg or 306254.7.1567.peg | -
3-methyl-2-oxobutanoate synthase | 3-Carboxy-3-hydroxy-4-methylpentanoate + CoA + H+ <-> 3-methyl-2-oxobutanoate + Acetyl-CoA + H2O | cytosol | 2.3.3.13, 4.1.3.12 | 306254.7.1541.peg | -
Valine Transaminase | 2-Oxoglutarate + L-valine <-> 3-methyl-2-oxobutanoate + L-glutamate | cytosol | 2.6.1.42, 2.6.1.6 | 306254.7.833_18.peg | -
Isoleucine Transaminase | 2-Oxoglutarate + L-isoleucine <-> 3-methyl-2-oxopentanoate + L-glutamate | cytosol | 2.6.1.42 | 306254.7.833_18.peg | -
2-oxoisovalerate dehydrogenase (acylating; 3-methyl-2-oxopentanoate) | 3-methyl-2-oxopentanoate + CoA + NAD+ -> 2-methylbutanoyl-CoA(4-) + CO2 + NADH | cytosol | 1.2.1.25 | - | -
Leucine Transaminase | 2-Oxoglutarate + L-leucine <-> 4-methyl-2-oxopentanoate + L-glutamate | cytosol | 2.6.1.42, 2.6.1.6, 2.6.1.67 | 306254.7.833_18.peg | -
2-oxoisovalerate dehydrogenase (acylating; 4-methyl-2-oxopentaoate) | 4-methyl-2-oxopentanoate + CoA + NAD+ <-> CO2 + Isovaleryl-CoA + NADH | cytosol | 1.2.1.25 | - | -
(2R,3S)-3-methylmalate:NAD+ oxidoreductase | D-erythro-3-Methylmalate + NAD+ -> 2-Oxobutanoate + CO2 + NADH | cytosol | - | 306254.7.1540.peg | -
(S)-2-Aceto-2-hydroxybutanoate pyruvate-lyase (carboxylating) | 2-Oxobutanoate + Hydroxy ethyl Thiamin diphosphate <-> (S)-2-Aceto-2-hydroxybutanoate + Thiamine diphosphate | cytosol | 2.2.1.6 | 306254.7.494_6.peg or 306254.7.495_7.peg | -
(S)-2-Aceto-2-hydroxybutanoate isomerase | (S)-2-Aceto-2-hydroxybutanoate <-> (R)-3-Hydroxy-3-methyl-2-oxopentanoate | cytosol | 1.1.1.86, 5.4.99.3 | (CCO_RS01375 or ilvC) or (ilvC or CCO_RS01375) | -
(R)-2,3-Dihydroxy-3-methylpentanoate:NADP+ oxidoreductase | (R)-2,3-Dihydroxy-3-methylpentanoate + NADP+ <-> (R)-3-Hydroxy-3-methyl-2-oxopentanoate + H+ + NADPH | cytosol | 1.1.1.86 | (CCO_RS01375 or ilvC) or (ilvC or CCO_RS01375) | -
ketol-acid reductoisomerase (2-Acetolactate) | (S)-2-Aceto-2-hydroxybutanoate + H+ + NADPH <-> (R)-2,3-Dihydroxy-3-methylpentanoate + NADP+ | cytosol | 1.1.1.86 | 306254.7.281.peg | -
Dihydroxy-acid dehydratase (2,3-dihydroxy-3-methylpentanoate) | (R)-2,3-Dihydroxy-3-methylpentanoate -> 3-methyl-2-oxopentanoate + H2O | cytosol | 4.2.1.9 | 306254.7.1484.peg or 306254.7.1567.peg | -
pyruvatethiamin diphosphate acetaldehydetransferase | H+ + Pyruvate + Thiamine diphosphate -> CO2 + Hydroxy ethyl Thiamin diphosphate | cytosol | 2.2.1.6 | ((ilvN or CCO_RS02420) and CCO_RS02415) or FOC43_RS01170 | -
2-Acetolactate pyruvate-lyase (carboxylating) | (S)-2-Acetolactate + Thiamine diphosphate <-> Hydroxy ethyl Thiamin diphosphate + Pyruvate | cytosol | 2.2.1.6 | 306254.7.494_6.peg or 306254.7.495_7.peg | -
acetolactate synthase | H+ + 2 Pyruvate -> (S)-2-Acetolactate + CO2 | cytosol | 2.2.1.6 | FOC43_RS01170 | -
(S)-2-Acetolactate isomerase | (S)-2-Acetolactate <-> 2-Oxo-3-hydroxyisovalerate | cytosol | 5.4.99.3, 1.1.1.86 | 306254.7.281.peg | -
ketol-acid reductoisomerase (2,3-dihydroxy-3-methylbutanoate) | (R)-2,3-Dihydroxy-3-methylbutanoate + NADP+ <-> 2-Oxo-3-hydroxyisovalerate + H+ + NADPH | cytosol | 1.1.1.86 | 306254.7.281.peg | -
ketol-acid reductoisomerase (2,3-dihydroxy-3-methylbutanoate) | (R)-2,3-Dihydroxy-3-methylbutanoate + NADP+ <-> (S)-2-Acetolactate + H+ + NADPH | cytosol | 1.1.1.86 | 306254.7.281.peg | -
3-isopropylmalate dehydrogenase (EC 1.1.1.85) | 3-Carboxy-2-hydroxy-4-methylpentanoate + NAD+ <-> 3-Carboxy-4-methyl-2-oxopentanoate + H+ + NADH | cytosol | 1.1.1.85 | 306254.7.1540.peg | -
2-Oxo-4-methyl-3-carboxypentanoate decarboxylation | 3-Carboxy-4-methyl-2-oxopentanoate + H+ -> 4-methyl-2-oxopentanoate + CO2 | cytosol | 1.1.1.85 | - | -
3-isopropylmalate dehydratase | 3-Carboxy-2-hydroxy-4-methylpentanoate <-> 2-Isopropylmaleate + H2O | cytosol | 4.2.1.33 | 306254.7.1538_16.peg or 306254.7.1539_15.peg | -
2-isopropylmalate hydratase | 2-Isopropylmaleate + H2O <-> 3-Carboxy-3-hydroxy-4-methylpentanoate | cytosol | 4.2.1.33 | 306254.7.1538_16.peg or 306254.7.1539_15.peg | -